Porphyrin and chlorophyll metabolism in an organism or community that the file does not name
Subsystem of Anaerotruncus_SEED_model (itsamit/BovineGut), a genome-scale metabolic model of an organism or community that the file does not name. It holds 22 reactions and 7 genes.
The model file names no subsystems; reactions are grouped by the subsystem or pathway that their identifiers have in BiGG, VMH, KEGG or MetaCyc, so a group may be only a fragment of its pathway.

- H2O + Pheophorbide a <-> CO2 + Methanol + Pyropheophorbide a in the cytosol_0. pheophorbide-a hydrolase (decarboxylating) (EC 3.1.1.82), encoded by fig|6666666.1104744.peg.2743 or fig|6666666.1104744.peg.414 or fig|6666666.1104744.peg.517.
- ATP + (R)-1-Aminopropan-2-yl phosphate + Adenosylcobyric acid <-> ADP + Phosphate + H+ + Adenosyl cobinamide phosphate in the cytosol_0. adenosylcobyric acid:(R)-1-aminopropan-2-yl phosphate ligase (EC 6.3.1.10), encoded by fig|6666666.1104744.peg.3463.
- ATP + Adenosyl cobinamide <-> ADP + H+ + Adenosyl cobinamide phosphate in the cytosol_0. Adenosyl cobinamide kinase (EC 2.7.1.156), encoded by fig|6666666.1104744.peg.3066.
- GTP + Adenosyl cobinamide <-> GDP + H+ + Adenosyl cobinamide phosphate in the cytosol_0. rxn04413 (EC 2.7.1.156), encoded by fig|6666666.1104744.peg.3066.
- Adenosyl cobinamide phosphate + GTP -> Adenosylcobinamide-GDP + PPi + H+ in the cytosol_0. Adenosyl cobinamide phosphate guanyltransferase (EC 2.7.7.62), encoded by unknown gene.
- alpha-Ribazole + Adenosylcobinamide-GDP -> H+ + Calomide + GMP in the cytosol_0. Adenosylcobalamin 5'-phosphate synthase (EC 2.7.8.26), encoded by unknown gene.
- ATP + L-Glutamate + tRNA-Glu -> PPi + AMP + H+ + L-Glutamyl-tRNA-Glu in the cytosol_0. L-Glutamate:tRNA(Glu) ligase (AMP-forming) (EC 6.1.1.17, 6.1.1.24), encoded by fig|6666666.1104744.peg.3982.
- ATP + 1-Aminopropan-2-ol + Adenosylcobyric acid <-> ADP + Phosphate + H+ + Adenosyl cobinamide in the cytosol_0. adenosylcobyric acid:(R)-1-aminopropan-2-ol ligase (ADP-forming) (EC 6.3.1.10), encoded by fig|6666666.1104744.peg.3463.
- Nicotinate ribonucleotide + Dimethylbenzimidazole -> alpha-Ribazole 5'-phosphate + H+ + Niacin in the cytosol_0. Nicotinate nucleotide dimethylbenzimidazole phospho D ribosyltransferase (EC 2.4.2.21), encoded by unknown gene.
- H2O + alpha-Ribazole 5'-phosphate -> Phosphate + alpha-Ribazole in the cytosol_0. alpha-ribazole 5-phosphate phosphatase (EC 3.1.3.73), encoded by fig|6666666.1104744.peg.149.
- CoproporphyrinogenIII + 4 CO2 <-> UroporphyrinogenIII + 4 H+ in the cytosol_0. Uroporphyrinogen-III carboxy-lyase (EC 4.1.1.37), encoded by unknown gene.
- UroporphyrinogenIII + 2 S-Adenosyl-L-methionine -> Precorrin 2 + H+ + 2 S-Adenosyl-homocysteine in the cytosol_0. S-Adenosyl-L-methionine:uroporphyrin-III C-methyltransferase (EC 2.1.1.107), encoded by unknown gene.
- NAD + Precorrin 2 -> 2 H+ + Sirohydrochlorin + NADH in the cytosol_0. S-Adenosyl-L-methionine:uroporphyrin-III C-methyltransferase (EC 1.3.1.76), encoded by unknown gene.
- Sirohydrochlorin + Fe2+ -> Siroheme + 2 H+ in the cytosol_0. S-Adenosyl-L-methionine:uroporphyrin-III C-methyltransferase (EC 4.99.1.4), encoded by unknown gene.
- Hydroxymethylbilane <-> H2O + UroporphyrinogenIII in the cytosol_0. Hydroxymethylbilane hydro-lyase(cyclizing) (EC 4.2.1.75), no gene assigned.
- CoproporphyrinogenIII + O2 + 2 H+ -> 2 CO2 + 2 H2O + ProtoporphyrinogenIX in the cytosol_0. Coproporphyrinogen:oxygen oxidoreductase(decarboxylating) (EC 1.3.3.3), encoded by unknown gene.
- 2 Protoporphyrin + 6 H2O <-> 2 ProtoporphyrinogenIX + 3 O2 in the cytosol_0. Protoporphyrinogen-IX:oxygen oxidoreductase (EC 1.3.3.4), encoded by unknown gene.
- H+ + ATP + Cobinamide -> Triphosphate + Adenosyl cobinamide in the cytosol_0. ATP:cobinamide Cobeta-adenosyltransferase (EC 2.5.1.17), encoded by unknown gene.
- 2 H2O + 4 fe3 -> 4 H+ + O2 + 4 Fe2+ in the cytosol_0. Fe(II):oxygen oxidoreductase (EC 1.16.3.1), encoded by unknown gene.
- Protoporphyrin + Fe2+ -> Heme + 2 H+ in the cytosol_0. protoheme ferro lyase protoporphyrin forming (EC 4.99.1.1), encoded by unknown gene.
- 2 5-Aminolevulinate -> 2 H2O + H+ + Porphobilinogen in the cytosol_0. 5-aminolevulinate hydro-lyase (adding 5-aminolevulinate and cyclizing; porphobilinogen-forming) (EC 4.2.1.24), no gene assigned.
- 4 Porphobilinogen + H2O -> 4 NH3 + Hydroxymethylbilane in the cytosol_0. porphobilinogen:(4-[2-carboxyethyl]-3-[carboxymethyl]pyrrol-2-yl)methyltransferase (hydrolysing) (EC 2.5.1.61, 4.3.1.8), no gene assigned.

Genes: fig|6666666.1104744.peg.2743, fig|6666666.1104744.peg.414, fig|6666666.1104744.peg.517, fig|6666666.1104744.peg.3463, fig|6666666.1104744.peg.3982, fig|6666666.1104744.peg.3066, fig|6666666.1104744.peg.149